One subsystem of A_muciniphila_BAA835 (cumbof/muODE), a genome-scale metabolic model of an organism or community that the file does not name: 18 reactions and 2 genes.

reaction | equation | compartment | EC | gene rule | PMID
Tryptamine:oxygen oxidoreductase(deaminating)(flavin-containing) | H2O + O2 + Tryptamine → H2O2 + NH3 + Indoleacetaldehyde | cytosol | 1.4.3.4 | NC_010655_1_1492 or NC_010655_1_769 | -
Tyramine:oxygen oxidoreductase(deaminating)(flavin-containing) | H2O + O2 + Tyramine → H2O2 + NH3 + 4-Hydroxyphenylacetaldehyde | cytosol | 1.4.3.4 | NC_010655_1_1492 or NC_010655_1_769 | -
Aminoacetone:oxygen oxidoreductase(deaminating)(flavin-containing) | H2O + O2 + Aminoacetone → H2O2 + NH3 + 2-Oxopropanal | cytosol | 1.4.3.4 | NC_010655_1_1492 or NC_010655_1_769 | -
4-[(1R)-2-Amino-1-hydroxyethyl]-1,2-benzenediol:oxygen oxidoreductase(deaminating)(flavin-containing) | H2O + O2 + Arterenol → H2O2 + NH3 + 3,4-Dihydroxymandelaldehyde | cytosol | 1.4.3.4 | NC_010655_1_1492 or NC_010655_1_769 | -
Phenethylamine:oxygen oxidoreductase (deaminating) | H2O + O2 + Phenethylamine → H2O2 + NH3 + alpha-Tolualdehyde | cytosol | 1.4.3.4 | NC_010655_1_1492 or NC_010655_1_769 | -
5-Hydroxytryptamine:oxygen oxidoreductase(deaminating)(flavin-containing) | H2O + O2 + Serotonin → H2O2 + NH3 + 5-Hydroxyindoleacetaldehyde | cytosol | 1.4.3.4 | NC_010655_1_1492 or NC_010655_1_769 | -
4-[(1R)-1-Hydroxy-2-(methylamino)ethyl]-1,2-benzenediol:oxygen oxidoreductase(deaminating)(flavin-containing) | H2O + O2 + L-Adrenaline → H2O2 + 3,4-Dihydroxymandelaldehyde + Methanamine | cytosol | 1.4.3.4 | NC_010655_1_1492 or NC_010655_1_769 | -
N-Acetylputrescine:oxygen oxidoreductase(deaminating)(flavin-containing) | H2O + O2 + N-Acetylputrescine → H2O2 + NH3 + N4-Acetylaminobutanal | cytosol | 1.4.3.4 | NC_010655_1_1492 or NC_010655_1_769 | -
4-(2-Aminoethyl)-1,2-benzenediol:oxygen oxidoreductase(deaminating)(flavin-containing) | H2O + O2 + Dopamine → H2O2 + NH3 + Protocatechuatealdehyde | cytosol | 1.4.3.4 | NC_010655_1_1492 or NC_010655_1_769 | -
N-Methylhistamine:oxygen oxidoreductase (deaminating) (copper-containing) | H2O + O2 + 3-Methylhistamine → H2O2 + NH3 + Methylimidazoleacetaldehyde | cytosol | 1.4.3.4 | NC_010655_1_1492 or NC_010655_1_769 | -
3-Methoxytyramine:oxygen oxidoreductase (deaminating) (copper-containing) | H2O + O2 + 3-Methoxytyramine → H2O2 + NH3 + 3-Methoxy-4-hydroxyphenylacetaldehyde | cytosol | 1.4.3.4 | NC_010655_1_1492 or NC_010655_1_769 | -
L-Normetanephrine:oxygen oxidoreductase (deaminating) (copper-containing) | H2O + O2 + L-Normetanephrine → H2O2 + NH3 + 3-Methoxy-4-hydroxyphenylglycolaldehyde | cytosol | 1.4.3.4 | NC_010655_1_1492 or NC_010655_1_769 | -
L-Metanephrine:oxygen oxidoreductase (deaminating) (flavin-containing) | H2O + O2 + L-Metanephrine → H2O2 + Methanamine + 3-Methoxy-4-hydroxyphenylglycolaldehyde | cytosol | 1.4.3.4 | NC_010655_1_1492 or NC_010655_1_769 | -
3-Hydroxykynurenamine:oxygen oxidoreductase(deaminating)(flavin-containing) | O2 + 3-Hydroxykynurenamine → H2O2 + NH3 + Quinoline-4,8-diol | cytosol | 1.4.3.4 | NC_010655_1_1492 or NC_010655_1_769 | -
5-Hydroxykynurenamine:oxygen oxidoreductase(deaminating)(flavin-containing) | O2 + 5-Hydroxykynurenamine → H2O2 + NH3 + Quinoline-4,6-diol | cytosol | 1.4.3.4 | NC_010655_1_1492 or NC_010655_1_769 | -
didemethylcitalopram:oxygen oxidoreductase(deaminating)(flavin-containing) | H2O + O2 + Didemethylcitalopram → H2O2 + NH3 + Citalopram aldehyde | cytosol | 1.4.3.4 | NC_010655_1_1492 or NC_010655_1_769 | -
Citalopram:oxygen oxidoreductase(deaminating)(flavin-containing) | H2O + O2 + Citalopram → H2O2 + Citalopram aldehyde + (CH3)2NH | cytosol | 1.4.3.4 | NC_010655_1_1492 or NC_010655_1_769 | -
Demethylcitalopram:oxygen oxidoreductase(deaminating)(flavin-containing) | H2O + O2 + Demethylcitalopram → H2O2 + Methanamine + Citalopram aldehyde | cytosol | 1.4.3.4 | NC_010655_1_1492 or NC_010655_1_769 | -

Genes: NC_010655_1_1492, NC_010655_1_769

Subsystem: TYR-DEG-4HPAC